Pantothenate and CoA biosynthesis in Salmonella enterica subsp. enterica serovar Typhi str. CT18
Subsystem of Path2Models BMID000000141741, a genome-scale metabolic model of Salmonella enterica subsp. enterica serovar Typhi str. CT18. It holds 22 reactions and 44 genes.
The model assigns no subsystems; reactions are grouped by the KEGG pathway of their KEGG reaction, so a group may be only a fragment of its pathway. Arrows are two-way because the pipeline did not curate directions.

1. pyruvate:pyruvate acetaldehydetransferase (decarboxylating) (MNXR392_i), EC 2.2.1.6, 4.1.3.18
   H(+) + 2 pyruvate ⇌ CO(2) + 2-acetyllactate  (intracellular)
   Genes: STY0135 or STY0136 or STY3655 or STY3656 or STY3986 or STY3987 or MetaCyc_GH9O_146_MONOMER or MetaCyc_GH9O_147_MONOMER or MetaCyc_GH9O_4707_MONOMER or MetaCyc_GH9O_4708_MONOMER or MetaCyc_GH9O_4836_MONOMER or MetaCyc_GH9O_4837_MONOMER

2. 2,3-Dihydroxy-3-methylbutanoate:NADP+ oxidoreductase (isomerizing) (MNXR3145_i), EC 1.1.1.86
   H(+) + 2-acetyllactate + NADPH ⇌ NADP(+) + 2,3-dihydroxy-3-methylbutanoate  (intracellular)
   Genes: STY3648 or MetaCyc_GH9O_4844_MONOMER

3. 2,3-Dihydroxy-3-methylbutanoate hydro-lyase (MNXR1535_i), EC 4.2.1.9
   2,3-dihydroxy-3-methylbutanoate ⇌ H2O + 3-methyl-2-oxobutanoate  (intracellular)
   Genes: STY3653 or MetaCyc_GH9O_4839_MONOMER

4. L-Valine:2-oxoglutarate aminotransferase (MNXR32586_i), EC 2.6.1.42, 2.6.1.6
   3-methyl-2-oxobutanoate + L-glutamate ⇌ L-valine zwitterion + 2-oxoglutarate  (intracellular)
   Genes: STY3654 or STY2561 or STY4133 or MetaCyc_GH9O_4838_MONOMER

5. 5,10-Methylenetetrahydrofolate:3-methyl-2-oxobutanoate hydroxymethyltransferase (MNXR3626_i), EC 2.1.2.11
   (6R)-5,10-methylenetetrahydrofolate + H2O + 3-methyl-2-oxobutanoate ⇌ (6S)-5,6,7,8-tetrahydrofolate + 2-dehydropantoate  (intracellular)
   Genes: STY0200 or MetaCyc_GH9O_224_MONOMER

6. (R)-Pantoate:NADP+ 2-oxidoreductase (MNXR1788_i), EC 1.1.1.169
   H(+) + NADPH + 2-dehydropantoate ⇌ NADP(+) + (R)-pantoate  (intracellular)
   Genes: STY0473 or STY2819 or MetaCyc_GH9O_351_MONOMER

7. (R)-Pantoate:beta-alanine ligase (AMP-forming) (MNXR4088_i), EC 6.3.2.1
   H(+) + diphosphate(3-) + AMP + (R)-pantothenate ⇌ beta-alanine zwitterion + ATP + (R)-pantoate  (intracellular)
   Genes: STY0199 or MetaCyc_GH9O_222_MONOMER

8. L-aspartate 1-carboxy-lyase (beta-alanine-forming) (MNXR855_i), EC 4.1.1.11, 4.1.1.15
   H(+) + L-aspartate(1-) ⇌ CO(2) + beta-alanine zwitterion  (intracellular)
   Genes: STY0198 or MetaCyc_GH9O_221_MONOMER

9. Pantothenate amidohydrolase (MNXR6078_i), EC 3.5.1.22
   H2O + (R)-pantothenate ⇌ beta-alanine zwitterion + (R)-pantoate  (intracellular)
   Genes: STY0199

10. (R)-4-phosphopantoate:beta-alanine ligase (AMP-forming) (MNXR9115_i), EC 6.3.2.36
   H(+) + diphosphate(3-) + AMP + (R)-4'-phosphopantothenate ⇌ beta-alanine zwitterion + (R)-4-phosphonatopantoate + ATP  (intracellular)
   Genes: MetaCyc_GH9O_4618_MONOMER

11. N-[(R)-4'-Phosphopantothenoyl]-L-cysteine carboxy-lyase (MNXR4382_i), EC 4.1.1.36
   H(+) + N-[(R)-4-phosphonatopantothenoyl]-L-cysteinate ⇌ CO(2) + D-pantetheine 4'-phosphate  (intracellular)
   Genes: STY4064 or MetaCyc_GH9O_4618_MONOMER

12. [Acyl-carrier-protein] 4'-pantetheine-phosphohydrolase (MNXR35616_i), EC 3.1.4.14
   H2O + holo-[acyl-carrier protein] ⇌ apo-[acyl-carrier protein] + D-pantetheine 4'-phosphate  (intracellular)
   Genes: STY0441 or MetaCyc_GH9O_3177_MONOMER

13. CoA:apo-[acyl-carrier-protein] pantetheinephosphotransferase (MNXR35618_i), EC 2.7.8.-, 2.7.8.7
   CoA + apo-[acyl-carrier protein] ⇌ adenosine 3',5'-bisphosphate + holo-[acyl-carrier protein]  (intracellular)
   Genes: STY2823 or STY4228 or MetaCyc_GH9O_347_MONOMER or MetaCyc_GH9O_4438_MONOMER

14. ATP:pantothenate 4'-phosphotransferase (MNXR5843_i), EC 2.7.1.33, 2.7.1.34
   H(+) + D-pantetheine 4'-phosphate + ADP ⇌ pantetheine + ATP  (intracellular)
   Genes: STY3740

15. ATP:pantetheine-4'-phosphate adenylyltransferase (MNXR4514_i), EC 2.7.7.3
   H(+) + ATP + D-pantetheine 4'-phosphate ⇌ diphosphate(3-) + 3'-dephospho-CoA(2-)  (intracellular)
   Genes: STY4069 or MetaCyc_GH9O_4613_MONOMER

16. ATP:dephospho-CoA 3'-phosphotransferase (MNXR1772_i), EC 2.7.1.24
   H(+) + CoA + ADP ⇌ ATP + 3'-dephospho-CoA(2-)  (intracellular)
   Genes: STY0162 or MetaCyc_GH9O_174_MONOMER

17. Dephospho-CoA nucleotidohydrolase (MNXR1773_i), EC 3.6.1.9
   H2O + 3'-dephospho-CoA(2-) ⇌ 2 H(+) + AMP + D-pantetheine 4'-phosphate  (intracellular)
   Genes: STY4069

18. (R)-4'-Phosphopantothenate:L-cysteine ligase (MNXR4401_i), EC 6.3.2.5
   H(+) + diphosphate(3-) + AMP + N-[(R)-4-phosphonatopantothenoyl]-L-cysteinate ⇌ ATP + (R)-4'-phosphopantothenate + L-cysteine zwitterion  (intracellular)
   Genes: STY4064

19. (R)-4'-Phosphopantothenate:L-cysteine ligase (MNXR4400_i), EC 6.3.2.5
   (R)-4'-phosphopantothenate + L-cysteine zwitterion + CTP(3-) ⇌ H(+) + diphosphate(3-) + CMP + N-[(R)-4-phosphonatopantothenoyl]-L-cysteinate  (intracellular)
   Genes: STY4064 or MetaCyc_GH9O_4618_MONOMER

20. ATP:pantothenate 4'-phosphotransferase (MNXR15661_i), EC 2.7.1.33
   H(+) + N-[(R)-4-phosphonatopantothenoyl]-L-cysteinate + ADP ⇌ ATP + N-[(R)-pantothenoyl]-L-cysteinate  (intracellular)
   Genes: STY3740

21. ATP:pantothenate 4'-phosphotransferase (MNXR4362_i), EC 2.7.1.33
   H(+) + (R)-4'-phosphopantothenate + ADP ⇌ ATP + (R)-pantothenate  (intracellular)
   Genes: STY3740 or MetaCyc_GH9O_5116_MONOMER

22. 5,6-Dihydrouracil:NAD+ oxidoreductase (MNXR5810_i), EC 1.3.1.1
   H(+) + NADH(2-) + uracil ⇌ 5,6-dihydrouracil + NAD(+)  (intracellular)
   Genes: MetaCyc_GH9O_827_MONOMER

Genes: STY3654, STY2561, STY4133, MetaCyc_GH9O_4838_MONOMER, STY3653, MetaCyc_GH9O_4839_MONOMER, STY0135, STY0136, STY3655, STY3656, STY3986, STY3987, MetaCyc_GH9O_146_MONOMER, MetaCyc_GH9O_147_MONOMER, MetaCyc_GH9O_4707_MONOMER, MetaCyc_GH9O_4708_MONOMER, MetaCyc_GH9O_4836_MONOMER, MetaCyc_GH9O_4837_MONOMER, STY0199, MetaCyc_GH9O_222_MONOMER, STY0198, MetaCyc_GH9O_221_MONOMER, STY0162, MetaCyc_GH9O_174_MONOMER, STY2823, STY4228, MetaCyc_GH9O_347_MONOMER, MetaCyc_GH9O_4438_MONOMER, STY0441, MetaCyc_GH9O_3177_MONOMER, STY3740, STY4064, MetaCyc_GH9O_4618_MONOMER, MetaCyc_GH9O_5116_MONOMER, STY0473, STY2819, MetaCyc_GH9O_351_MONOMER, STY0200, MetaCyc_GH9O_224_MONOMER, STY3648, MetaCyc_GH9O_4844_MONOMER, STY4069, MetaCyc_GH9O_4613_MONOMER, MetaCyc_GH9O_827_MONOMER